Path2Models BMID000000141426: Pantothenate and CoA biosynthesis
Organism: Shewanella denitrificans (strain OS217 / ATCC BAA-1090 / DSM 15013)
20 reactions and 39 genes.
The model assigns no subsystems; reactions are grouped by the KEGG pathway of their KEGG reaction, so a group may be only a fragment of its pathway. Arrows are two-way because the pipeline did not curate directions.

1. pyruvate:pyruvate acetaldehydetransferase (decarboxylating), EC 2.2.1.6, 4.1.3.18
   H(+) + 2 pyruvate ⇌ CO(2) + 2-acetyllactate  (intracellular)
   Genes: Sden_2122 or Sden_2123 or Sden_3413 or Sden_3414 or MetaCyc_GHKQ_2199_MONOMER or MetaCyc_GHKQ_2198_MONOMER or MetaCyc_GHKQ_3526_MONOMER or MetaCyc_GHKQ_3527_MONOMER

2. 2,3-Dihydroxy-3-methylbutanoate:NADP+ oxidoreductase (isomerizing), EC 1.1.1.86
   H(+) + 2-acetyllactate + NADPH ⇌ NADP(+) + 2,3-dihydroxy-3-methylbutanoate  (intracellular)
   Genes: Sden_3415 or MetaCyc_GHKQ_3528_MONOMER

3. 2,3-Dihydroxy-3-methylbutanoate hydro-lyase, EC 4.2.1.9
   2,3-dihydroxy-3-methylbutanoate ⇌ H2O + 3-methyl-2-oxobutanoate  (intracellular)
   Genes: Sden_3412 or MetaCyc_GHKQ_3525_MONOMER

4. L-Valine:2-oxoglutarate aminotransferase, EC 2.6.1.42, 2.6.1.6
   3-methyl-2-oxobutanoate + L-glutamate ⇌ L-valine zwitterion + 2-oxoglutarate  (intracellular)
   Genes: Sden_0289 or Sden_1823 or Sden_1993 or MetaCyc_GHKQ_303_MONOMER

5. 5,10-Methylenetetrahydrofolate:3-methyl-2-oxobutanoate hydroxymethyltransferase, EC 2.1.2.11
   (6R)-5,10-methylenetetrahydrofolate + H2O + 3-methyl-2-oxobutanoate ⇌ (6S)-5,6,7,8-tetrahydrofolate + 2-dehydropantoate  (intracellular)
   Genes: Sden_3174 or MetaCyc_GHKQ_3284_MONOMER

6. (R)-Pantoate:NADP+ 2-oxidoreductase, EC 1.1.1.169
   H(+) + NADPH + 2-dehydropantoate ⇌ NADP(+) + (R)-pantoate  (intracellular)
   Genes: Sden_0768 or Sden_1081 or MetaCyc_GHKQ_793_MONOMER or MetaCyc_GHKQ_1116_MONOMER

7. (R)-Pantoate:beta-alanine ligase (AMP-forming), EC 6.3.2.1
   H(+) + diphosphate(3-) + AMP + (R)-pantothenate ⇌ beta-alanine zwitterion + ATP + (R)-pantoate  (intracellular)
   Genes: Sden_3175 or MetaCyc_GHKQ_3285_MONOMER

8. L-aspartate 1-carboxy-lyase (beta-alanine-forming), EC 4.1.1.11, 4.1.1.15
   H(+) + L-aspartate(1-) ⇌ CO(2) + beta-alanine zwitterion  (intracellular)
   Genes: Sden_2434

9. Pantothenate amidohydrolase, EC 3.5.1.22
   H2O + (R)-pantothenate ⇌ beta-alanine zwitterion + (R)-pantoate  (intracellular)
   Genes: Sden_3175

10. N-[(R)-4'-Phosphopantothenoyl]-L-cysteine carboxy-lyase, EC 4.1.1.36
   H(+) + N-[(R)-4-phosphonatopantothenoyl]-L-cysteinate ⇌ CO(2) + D-pantetheine 4'-phosphate  (intracellular)
   Genes: Sden_0325 or MetaCyc_GHKQ_339_MONOMER

11. ATP:pantothenate 4'-phosphotransferase, EC 2.7.1.33, 2.7.1.34
   H(+) + D-pantetheine 4'-phosphate + ADP ⇌ pantetheine + ATP  (intracellular)
   Genes: Sden_0156

12. ATP:pantetheine-4'-phosphate adenylyltransferase, EC 2.7.7.3
   H(+) + ATP + D-pantetheine 4'-phosphate ⇌ diphosphate(3-) + 3'-dephospho-CoA(2-)  (intracellular)
   Genes: Sden_0208 or MetaCyc_GHKQ_214_MONOMER

13. ATP:dephospho-CoA 3'-phosphotransferase, EC 2.7.1.24
   H(+) + CoA + ADP ⇌ ATP + 3'-dephospho-CoA(2-)  (intracellular)
   Genes: Sden_3392 or MetaCyc_GHKQ_3505_MONOMER

14. Dephospho-CoA nucleotidohydrolase, EC 3.6.1.9
   H2O + 3'-dephospho-CoA(2-) ⇌ 2 H(+) + AMP + D-pantetheine 4'-phosphate  (intracellular)
   Genes: Sden_0208

15. [Acyl-carrier-protein] 4'-pantetheine-phosphohydrolase, EC 3.1.4.14
   H2O + holo-[acyl-carrier protein] ⇌ apo-[acyl-carrier protein] + D-pantetheine 4'-phosphate  (intracellular)
   Genes: MetaCyc_GHKQ_3597_MONOMER

16. CoA:apo-[acyl-carrier-protein] pantetheinephosphotransferase, EC 2.7.8.-, 2.7.8.7
   CoA + apo-[acyl-carrier protein] ⇌ adenosine 3',5'-bisphosphate + holo-[acyl-carrier protein]  (intracellular)
   Genes: Sden_2762 or Sden_2625 or MetaCyc_GHKQ_657_MONOMER or MetaCyc_GHKQ_2726_MONOMER or MetaCyc_GHKQ_2865_MONOMER

17. (R)-4'-Phosphopantothenate:L-cysteine ligase, EC 6.3.2.5
   H(+) + diphosphate(3-) + AMP + N-[(R)-4-phosphonatopantothenoyl]-L-cysteinate ⇌ ATP + (R)-4'-phosphopantothenate + L-cysteine zwitterion  (intracellular)
   Genes: Sden_0325

18. (R)-4'-Phosphopantothenate:L-cysteine ligase, EC 6.3.2.5
   (R)-4'-phosphopantothenate + L-cysteine zwitterion + CTP(3-) ⇌ H(+) + diphosphate(3-) + CMP + N-[(R)-4-phosphonatopantothenoyl]-L-cysteinate  (intracellular)
   Genes: Sden_0325 or MetaCyc_GHKQ_339_MONOMER

19. ATP:pantothenate 4'-phosphotransferase, EC 2.7.1.33
   H(+) + N-[(R)-4-phosphonatopantothenoyl]-L-cysteinate + ADP ⇌ ATP + N-[(R)-pantothenoyl]-L-cysteinate  (intracellular)
   Genes: Sden_0156

20. ATP:pantothenate 4'-phosphotransferase, EC 2.7.1.33
   H(+) + (R)-4'-phosphopantothenate + ADP ⇌ ATP + (R)-pantothenate  (intracellular)
   Genes: Sden_0156 or MetaCyc_GHKQ_159_MONOMER

Genes: Sden_0289, Sden_1823, Sden_1993, MetaCyc_GHKQ_303_MONOMER, Sden_3412, MetaCyc_GHKQ_3525_MONOMER, Sden_2122, Sden_2123, Sden_3413, Sden_3414, MetaCyc_GHKQ_2199_MONOMER, MetaCyc_GHKQ_2198_MONOMER, MetaCyc_GHKQ_3526_MONOMER, MetaCyc_GHKQ_3527_MONOMER, Sden_3175, MetaCyc_GHKQ_3285_MONOMER, Sden_2434, Sden_3392, MetaCyc_GHKQ_3505_MONOMER, Sden_2762, Sden_2625, MetaCyc_GHKQ_657_MONOMER, MetaCyc_GHKQ_2726_MONOMER, MetaCyc_GHKQ_2865_MONOMER, Sden_0156, Sden_0325, MetaCyc_GHKQ_339_MONOMER, MetaCyc_GHKQ_159_MONOMER, Sden_0768, Sden_1081, MetaCyc_GHKQ_793_MONOMER, MetaCyc_GHKQ_1116_MONOMER, Sden_3174, MetaCyc_GHKQ_3284_MONOMER, Sden_3415, MetaCyc_GHKQ_3528_MONOMER, Sden_0208, MetaCyc_GHKQ_214_MONOMER, MetaCyc_GHKQ_3597_MONOMER